Central Metabolism in an organism or community that the file does not name
Subsystem of iRM588 (SophiaSantos/DesignOptimizationMicrobialCommunities), a genome-scale metabolic model of an organism or community that the file does not name. It holds 3 reactions.
The model file names no subsystems; reactions are grouped by the subsystem or pathway that their identifiers have in BiGG, VMH, KEGG or MetaCyc, so a group may be only a fragment of its pathway.

1. Pyruvate synthase
   fdxo-4:2 + coa + pyr ⇌ h + co2 + accoa + fdxr-4:2  (cytosol)

2. Mercury(II) reductase
   hg2 + nadph ⇌ nadp + h + hg0  (cytosol)

3. Pyruvate,phosphate dikinase., EC 2.7.9.1
   pyr + atp + pi → amp + ppi + h + pep  (cytosol)